Tryptophan metabolism in an organism or community that the file does not name
Subsystem of bin42.fa_assembly.RAST.mdl (vicru93/Community-scale-metabolic-modelling-in-AD), a genome-scale metabolic model of an organism or community that the file does not name. It holds 4 reactions and 4 genes.
The model file names no subsystems; reactions are grouped by the subsystem or pathway that their identifiers have in BiGG, VMH, KEGG or MetaCyc, so a group may be only a fragment of its pathway.

reaction | equation | compartment | EC | gene rule | PMID
3-Hydroxy-L-kynurenine hydrolase | H2O + 3-Hydroxy-L-kynurenine => L-Alanine + H+ + 3-Hydroxyanthranilate | cytosol | 3.7.1.3 | bin42.fa_assembly.RAST.CDS.864_mRNA and bin42.fa_assembly.RAST.CDS.864 | -
L-Kynurenine hydrolase | H2O + L-Kynurenine <=> L-Alanine + H+ + Anthranilate | cytosol | 3.7.1.3 | bin42.fa_assembly.RAST.CDS.864_mRNA and bin42.fa_assembly.RAST.CDS.864 | -
L-tryptophan indole-lyase (deaminating; pyruvate-forming) | H2O + L-Tryptophan => NH3 + Pyruvate + indol | cytosol | 4.1.99.1 | bin42.fa_assembly.RAST.CDS.1394_mRNA and bin42.fa_assembly.RAST.CDS.1394 | -
rxn02989 | 2-Amino-3-carboxymuconate semialdehyde => H2O + Quinolinate | cytosol | - | - | -

Genes: bin42.fa_assembly.RAST.CDS.864_mRNA, bin42.fa_assembly.RAST.CDS.864, bin42.fa_assembly.RAST.CDS.1394_mRNA, bin42.fa_assembly.RAST.CDS.1394